Lactobacillus saerimneri DSM 16049 (Tjmoutinho/Lactobacillus): Porphyrin and chlorophyll metabolism
Organism: Ligilactobacillus saerimneri DSM 16049
25 reactions and 2 genes.
The model file names no subsystems; reactions are grouped by the subsystem or pathway that their identifiers have in BiGG, VMH, KEGG or MetaCyc, so a group may be only a fragment of its pathway.

1. L-Glutamate:tRNA(Glu) ligase (AMP-forming) (rxn06937_c), EC 6.1.1.17, 6.1.1.24
   ATP + L-Glutamate + tRNA-Glu → PPi + AMP + H+ + L-Glutamyl-tRNA-Glu  (cytosol)
   Genes: 1122153_._5_._peg_._837

2. precorrin-8X methylmutase (rxn04052_c), EC 5.4.1.2, 5.4.99.60
   2 H+ + Cobalt-precorrin 8 ⇌ Cobyrinate  (cytosol)
   Genes: 1122153_._5_._peg_._693

3. Precorrin 8X 11,12-methylmutase (rxn03512_c), EC 5.4.1.2, 5.4.99.61
   3 H+ + Precorrin 8 ⇌ Hydrogenobyrinate  (cytosol)
   Genes: 1122153_._5_._peg_._693

4. sirohydrochlorin cobalt-lyase (rxn04045_c), EC 4.99.1.3
   2 H+ + Cobalt-precorrin 2 → Co2+ + Sirohydrochlorin  (cytosol)

5. S-Adenosyl-L-methionine:uroporphyrin-III C-methyltransferase (rxn02056_c), EC 4.99.1.4
   Sirohydrochlorin + Fe2+ → 2 H+ + Siroheme  (cytosol)

6. precorrin-6A reductase (rxn04050_c), EC 1.3.1.54
   NADP + Cobalt-precorrin 6B → NADPH + H+ + Cobalt-precorrin 6  (cytosol)

7. ATP:cobinamide Cobeta-adenosyltransferase (rxn05029_c), EC 2.5.1.17
   ATP + H+ + Cobinamide → Triphosphate + Adenosyl cobinamide  (cytosol)

8. ATP:cob(I)yrinic acid-a,c-diamide Cobeta-adenosyltransferase (rxn03535_c), EC 2.5.1.17
   Triphosphate + Adenosyl cobyrinate diamide → ATP + H+ + Cob(I)yrinate diamide  (cytosol)

9. adenosylcobinamide amidohydrolase (rxn03541_c), EC 3.5.1.90
   H2O + Adenosyl cobinamide → 1-Aminopropan-2-ol + Adenosylcobyric acid  (cytosol)

10. adenosylcobyric acid synthase (glutamine-hydrolysing) (rxn03540_c), EC 6.3.5.10
   4 ADP + 4 Phosphate + 4 L-Glutamate + 4 H+ + Adenosylcobyric acid → 4 H2O + 4 ATP + 4 L-Glutamine + Adenosyl cobyrinate diamide  (cytosol)

11. rxn04413 (rxn04413_c), EC 2.7.1.156
   GTP + Adenosyl cobinamide → GDP + H+ + Adenosyl cobinamide phosphate  (cytosol)

12. Adenosyl cobinamide phosphate guanyltransferase (rxn03537_c), EC 2.7.7.62
   GTP + Adenosyl cobinamide phosphate → PPi + H+ + Adenosylcobinamide-GDP  (cytosol)

13. Adenosylcobalamin 5'-phosphate synthase (rxn03538_c), EC 2.7.8.26
   alpha-Ribazole + Adenosylcobinamide-GDP → H+ + GMP + Calomide  (cytosol)

14. Nicotinate-nucleotide:dimethylbenzimidazole phospho-D-ribosyltransferase (rxn02897_c), EC 2.4.2.21
   Nicotinate ribonucleotide + Dimethylbenzimidazole → H+ + Niacin + alpha-Ribazole 5'-phosphate  (cytosol)

15. alpha-ribazole 5-phosphate phosphatase (rxn03150_c), EC 3.1.3.73
   H2O + alpha-Ribazole 5'-phosphate → Phosphate + alpha-Ribazole  (cytosol)

16. Fe(II):oxygen oxidoreductase (rxn00056_c), EC 1.16.3.1
   2 H2O + 4 fe3 → O2 + 4 H+ + 4 Fe2+  (cytosol)

17. cobyrinate:L-glutamine amido-ligase (ADP-forming) (rxn06979_c), EC 6.3.5.11
   2 ADP + 2 Phosphate + 2 L-Glutamate + 2 H+ + Cob(II)yrinate diamide → 2 H2O + 2 ATP + 2 L-Glutamine + Cobyrinate  (cytosol)

18. protoheme ferro-lyase (protoporphyrin-forming) (rxn00224_c), EC 4.99.1.1
   Heme + 2 H+ → Protoporphyrin + Fe2+  (cytosol)

19. Protoporphyrinogen-IX:oxygen oxidoreductase (rxn02304_c), EC 1.3.3.4
   6 H2O + 2 Protoporphyrin → 3 O2 + 2 ProtoporphyrinogenIX  (cytosol)

20. Coproporphyrinogen:oxygen oxidoreductase(decarboxylating) (rxn02303_c), EC 1.3.3.3
   2 H2O + 2 CO2 + ProtoporphyrinogenIX → O2 + 2 H+ + CoproporphyrinogenIII  (cytosol)

21. Uroporphyrinogen-III carboxy-lyase (rxn02288_c), EC 4.1.1.37
   4 CO2 + CoproporphyrinogenIII → 4 H+ + UroporphyrinogenIII  (cytosol)

22. S-Adenosyl-L-methionine:uroporphyrin-III C-methyltransferase (rxn02287_c), EC 2.1.1.107
   2 S-Adenosyl-L-methionine + UroporphyrinogenIII → 2 S-Adenosyl-homocysteine + H+ + Precorrin 2  (cytosol)

23. precorrin-3B C17-methyltransferase (rxn04047_c), EC 2.1.1.131
   S-Adenosyl-homocysteine + Cobalt-precorrin 4 → S-Adenosyl-L-methionine + Cobalt-precorrin 3  (cytosol)

24. cobalt-precorrin-4 methyltransferase (rxn04048_c), EC 2.1.1.133
   S-Adenosyl-homocysteine + H+ + Cobalt-precorrin 5 → S-Adenosyl-L-methionine + Cobalt-precorrin 4  (cytosol)

25. S-Adenosyl-L-methionine:uroporphyrin-III C-methyltransferase (rxn02774_c), EC 1.3.1.76
   NAD + Precorrin 2 → NADH + 2 H+ + Sirohydrochlorin  (cytosol)

Genes: 1122153_._5_._peg_._837, 1122153_._5_._peg_._693